Biosynthesis of secondary metabolites - Candidatus Viadribacter manganicus (part 1 of 2)
KEGG pathway cbot01110
Organism: Candidatus Viadribacter manganicus (Prokaryotes > Bacteria > Alphaproteobacteria > Viadribacter)
Genes are placed on KEGG's reference pathway by orthology. The organism may not use every step.
Class: Pathway map

Tryptophan biosynthesis, chorismate => tryptophan (module M00023, complete in this genome):
Step 1: Chorismate <=> Anthranilate. Chorismate + Ammonia <=> Anthranilate + Pyruvate + H2O (R00985, EC 4.1.3.27). Catalysed by anthranilate synthase component I: ATE48_00665; anthranilate synthase component II: ATE48_00675. Alternatively: Chorismate + L-Glutamine <=> Anthranilate + Pyruvate + L-Glutamate (R00986, EC 4.1.3.27). Catalysed by anthranilate synthase component I: ATE48_00665; anthranilate synthase component II: ATE48_00675.
Step 2: Anthranilate <=> N-(5-Phospho-D-ribosyl)anthranilate. N-(5-Phospho-D-ribosyl)anthranilate + Diphosphate <=> Anthranilate + 5-Phospho-alpha-D-ribose 1-diphosphate (R01073, EC 2.4.2.18). Catalysed by anthranilate phosphoribosyltransferase: ATE48_00680.
Step 3: N-(5-Phospho-D-ribosyl)anthranilate <=> 1-(2-Carboxyphenylamino)-1-deoxy-D-ribulose 5-phosphate (R03509, EC 5.3.1.24). Catalysed by phosphoribosylanthranilate isomerase: ATE48_12405.
Step 4: 1-(2-Carboxyphenylamino)-1-deoxy-D-ribulose 5-phosphate <=> Indoleglycerol phosphate. 1-(2-Carboxyphenylamino)-1-deoxy-D-ribulose 5-phosphate <=> Indoleglycerol phosphate + CO2 + H2O (R03508, EC 4.1.1.48). Catalysed by indole-3-glycerol phosphate synthase: ATE48_00685.
Step 5: Indoleglycerol phosphate <=> L-Tryptophan. L-Serine + Indoleglycerol phosphate <=> L-Tryptophan + D-Glyceraldehyde 3-phosphate + H2O (R02722, EC 4.2.1.20). Catalysed by tryptophan synthase alpha chain: trpA (ATE48_12390); tryptophan synthase beta chain: ATE48_12400.

Threonine biosynthesis, aspartate => homoserine => threonine (module M00018, complete in this genome):
Step 1: L-Aspartate <=> 4-Phospho-L-aspartate. ATP + L-Aspartate <=> ADP + 4-Phospho-L-aspartate (R00480, EC 2.7.2.4). Catalysed by aspartate kinase: ATE48_19190.
Step 2: 4-Phospho-L-aspartate <=> L-Aspartate 4-semialdehyde. L-Aspartate 4-semialdehyde + Orthophosphate + NADP+ <=> 4-Phospho-L-aspartate + NADPH + H+ (R02291, EC 1.2.1.11). Catalysed by aspartate-semialdehyde dehydrogenase: ATE48_08660, ATE48_12315.
Step 3: L-Aspartate 4-semialdehyde <=> L-Homoserine. L-Homoserine + NAD+ <=> L-Aspartate 4-semialdehyde + NADH + H+ (R01773, EC 1.1.1.3). Catalysed by homoserine dehydrogenase: ATE48_01005. Alternatively: L-Homoserine + NADP+ <=> L-Aspartate 4-semialdehyde + NADPH + H+ (R01775, EC 1.1.1.3). Catalysed by homoserine dehydrogenase: ATE48_01005.
Step 4: L-Homoserine <=> O-Phospho-L-homoserine. ATP + L-Homoserine <=> ADP + O-Phospho-L-homoserine (R01771, EC 2.7.1.39). Catalysed by homoserine kinase type II: ATE48_03350.
Step 5: O-Phospho-L-homoserine <=> L-Threonine. O-Phospho-L-homoserine + H2O <=> L-Threonine + Orthophosphate (R01466, EC 4.2.3.1). Catalysed by threonine synthase: ATE48_16430.

Leucine biosynthesis, 2-oxoisovalerate => 2-oxoisocaproate (module M00432, complete in this genome):
Step 1: 3-Methyl-2-oxobutanoic acid + Acetyl-CoA <=> alpha-Isopropylmalate. alpha-Isopropylmalate + CoA <=> Acetyl-CoA + 3-Methyl-2-oxobutanoic acid + H2O (R01213, EC 2.3.3.13). Catalysed by 2-isopropylmalate synthase: ATE48_10730.
Step 2: alpha-Isopropylmalate <=> (2R,3S)-3-Isopropylmalate. alpha-Isopropylmalate <=> 2-Isopropylmaleate + H2O (R03968, EC 4.2.1.33). Catalysed by 3-isopropylmalate/(R)-2-methylmalate dehydratase large subunit: ATE48_10725; 3-isopropylmalate/(R)-2-methylmalate dehydratase small subunit: ATE48_10720. Then: (2R,3S)-3-Isopropylmalate <=> 2-Isopropylmaleate + H2O (R04001, EC 4.2.1.33). Catalysed by 3-isopropylmalate/(R)-2-methylmalate dehydratase large subunit: ATE48_10725; 3-isopropylmalate/(R)-2-methylmalate dehydratase small subunit: ATE48_10720.
Step 3: (2R,3S)-3-Isopropylmalate => 4-Methyl-2-oxopentanoate. (2R,3S)-3-Isopropylmalate + NAD+ <=> (2S)-2-Isopropyl-3-oxosuccinate + NADH + H+ (R04426, EC 1.1.1.85). Catalysed by 3-isopropylmalate dehydrogenase: ATE48_10715. Then: 4-Methyl-2-oxopentanoate + CO2 <=> (2S)-2-Isopropyl-3-oxosuccinate (R01652). Non-enzymatic.

Cysteine biosynthesis, serine => cysteine (module M00021, complete in this genome):
Step 1: L-Serine <=> O-Acetyl-L-serine. L-Serine + Acetyl-CoA <=> O-Acetyl-L-serine + CoA (R00586, EC 2.3.1.30). Catalysed by serine O-acetyltransferase: ATE48_17090.
Step 2: O-Acetyl-L-serine + Hydrogen sulfide <=> L-Cysteine. O-Acetyl-L-serine + Hydrogen sulfide <=> L-Cysteine + Acetate (R00897, EC 2.5.1.47). Catalysed by cysteine synthase: ATE48_18150.

Valine/isoleucine biosynthesis, pyruvate => valine / 2-oxobutanoate => isoleucine (module M00019, partly present):
Step 1: Pyruvate <=> (S)-2-Acetolactate. (S)-2-Acetolactate + CO2 <=> 2 Pyruvate (R00226, EC 2.2.1.6). Catalysed by acetolactate synthase I/II/III large subunit: ATE48_08850, ATE48_10740.
Step 2: (S)-2-Acetolactate <=> 3-Hydroxy-3-methyl-2-oxobutanoic acid (R05071, EC 1.1.1.86). Catalysed by ketol-acid reductoisomerase: ATE48_10745, ATE48_15780.
Step 3: 3-Hydroxy-3-methyl-2-oxobutanoic acid <=> (R)-2,3-Dihydroxy-3-methylbutanoate. (R)-2,3-Dihydroxy-3-methylbutanoate + NADP+ <=> 3-Hydroxy-3-methyl-2-oxobutanoic acid + NADPH + H+ (R04440, EC 1.1.1.86). Catalysed by ketol-acid reductoisomerase: ATE48_10745, ATE48_15780.
* Alternative to steps 2-3: (S)-2-Acetolactate => (R)-2,3-Dihydroxy-3-methylbutanoate. (R)-2,3-Dihydroxy-3-methylbutanoate + NADP+ <=> (S)-2-Acetolactate + NADPH + H+ (R04439, EC 1.1.1.86). Catalysed by ketol-acid reductoisomerase: ATE48_10745, ATE48_15780.
Step 4: (R)-2,3-Dihydroxy-3-methylbutanoate <=> 3-Methyl-2-oxobutanoic acid. (R)-2,3-Dihydroxy-3-methylbutanoate <=> 3-Methyl-2-oxobutanoic acid + H2O (R04441, EC 4.2.1.9). Catalysed by dihydroxy-acid dehydratase: ATE48_10750.
Step 5: 3-Methyl-2-oxobutanoic acid <=> L-Valine. L-Valine + 2-Oxoglutarate <=> 3-Methyl-2-oxobutanoic acid + L-Glutamate (R01214, EC 2.6.1.42). Catalysed by branched-chain amino acid aminotransferase: ATE48_10710, ATE48_15085.
Step 6: New starting compound: 2-Oxobutanoate <=> (S)-2-Aceto-2-hydroxybutanoate. Pyruvate + 2-Oxobutanoate <=> (S)-2-Aceto-2-hydroxybutanoate + CO2 (R08648, EC 2.2.1.6). Catalysed by acetolactate synthase I/II/III large subunit: ATE48_08850, ATE48_10740.
Step 7: (S)-2-Aceto-2-hydroxybutanoate <=> (R)-3-Hydroxy-3-methyl-2-oxopentanoate (R05069, EC 1.1.1.86). Catalysed by ketol-acid reductoisomerase: ATE48_10745, ATE48_15780.
Step 8: (R)-3-Hydroxy-3-methyl-2-oxopentanoate <=> (R)-2,3-Dihydroxy-3-methylpentanoate. (R)-2,3-Dihydroxy-3-methylpentanoate + NADP+ <=> (R)-3-Hydroxy-3-methyl-2-oxopentanoate + NADPH + H+ (R05068, EC 1.1.1.86). Catalysed by ketol-acid reductoisomerase: ATE48_10745, ATE48_15780.
Step 9: (R)-2,3-Dihydroxy-3-methylpentanoate <=> (S)-3-Methyl-2-oxopentanoic acid. (R)-2,3-Dihydroxy-3-methylpentanoate <=> (S)-3-Methyl-2-oxopentanoic acid + H2O (R05070, EC 4.2.1.9). Catalysed by dihydroxy-acid dehydratase: ATE48_10750.
Step 10: (S)-3-Methyl-2-oxopentanoic acid <=> L-Isoleucine. L-Isoleucine + 2-Oxoglutarate <=> (S)-3-Methyl-2-oxopentanoic acid + L-Glutamate (R02199, EC 2.6.1.42). Catalysed by branched-chain amino acid aminotransferase: ATE48_10710, ATE48_15085.

Heme biosynthesis, plants and bacteria, glutamate => heme (module M00121, partly present):
Step 1: L-Glutamate <=> L-Glutamyl-tRNA(Glu). tRNA(Glu) + L-Glutamate + ATP <=> L-Glutamyl-tRNA(Glu) + Diphosphate + AMP (R05578, EC 6.1.1.17). Catalysed by glutamyl-tRNA synthetase: ATE48_00695, ATE48_18390.
Step 2: L-Glutamyl-tRNA(Glu) <=> (S)-4-Amino-5-oxopentanoate. Reaction R04109. No gene is listed for this step.
Step 3: (S)-4-Amino-5-oxopentanoate <=> 5-Aminolevulinate. 5-Aminolevulinate <=> (S)-4-Amino-5-oxopentanoate (R02272, EC 5.4.3.8). Catalysed by glutamate-1-semialdehyde 2,1-aminomutase: ATE48_05760, ATE48_09380.
Step 4: 5-Aminolevulinate <=> Porphobilinogen. 2 5-Aminolevulinate <=> Porphobilinogen + 2 H2O (R00036, EC 4.2.1.24). Catalysed by porphobilinogen synthase: ATE48_01175.
Step 5: Porphobilinogen <=> Hydroxymethylbilane. 4 Porphobilinogen + H2O <=> Hydroxymethylbilane + 4 Ammonia (R00084, EC 2.5.1.61). Catalysed by hydroxymethylbilane synthase: ATE48_09575.
Step 6: Hydroxymethylbilane <=> Uroporphyrinogen III. Hydroxymethylbilane <=> Uroporphyrinogen III + H2O (R03165, EC 4.2.1.75). Catalysed by uroporphyrinogen-III synthase: ATE48_09580.
Step 7: Uroporphyrinogen III <=> Coproporphyrinogen III. Uroporphyrinogen III <=> Coproporphyrinogen III + 4 CO2 (R03197, EC 4.1.1.37). Catalysed by uroporphyrinogen decarboxylase: ATE48_10380.
Step 8: Coproporphyrinogen III <=> Protoporphyrinogen IX. Coproporphyrinogen III + Oxygen <=> Protoporphyrinogen IX + 2 CO2 + 2 H2O (R03220, EC 1.3.3.3). Catalysed by coproporphyrinogen III oxidase: ATE48_06435. Alternatively: Coproporphyrinogen III + 2 S-Adenosyl-L-methionine <=> Protoporphyrinogen IX + 2 CO2 + 2 L-Methionine + 2 5'-Deoxyadenosine (R06895, EC 1.3.98.3). Catalysed by oxygen-independent coproporphyrinogen III oxidase: ATE48_08840, ATE48_19180.
Step 9: Protoporphyrinogen IX => Protoporphyrin. Protoporphyrinogen IX + 3 Acceptor <=> Protoporphyrin + 3 Reduced acceptor (R12605, EC 1.3.99.-). Catalysed by protoporphyrinogen IX oxidase: ATE48_10390.
Step 10: Protoporphyrin <=> Heme. Protoporphyrin + Fe2+ <=> Heme + 2 H+ (R00310, EC 4.98.1.1). Catalysed by protoporphyrin/coproporphyrin ferrochelatase: ATE48_10385.

Riboflavin biosynthesis, plants and bacteria, GTP => riboflavin/FMN/FAD (module M00125, partly present):
Step 1: GTP <=> 2,5-Diamino-6-(5-phospho-D-ribosylamino)pyrimidin-4(3H)-one. GTP + 4 H2O <=> Formate + 2,5-Diamino-6-(5-phospho-D-ribosylamino)pyrimidin-4(3H)-one + 2 Orthophosphate (R00425, EC 3.5.4.25). Catalysed by 3,4-dihydroxy 2-butanone 4-phosphate synthase / GTP cyclohydrolase II: ATE48_01135.
Step 2: 2,5-Diamino-6-(5-phospho-D-ribosylamino)pyrimidin-4(3H)-one <=> 5-Amino-6-(5'-phosphoribosylamino)uracil. 2,5-Diamino-6-(5-phospho-D-ribosylamino)pyrimidin-4(3H)-one + H2O <=> 5-Amino-6-(5'-phosphoribosylamino)uracil + Ammonia (R03459, EC 3.5.4.26). Catalysed by diaminohydroxyphosphoribosylaminopyrimidine deaminase / 5-amino-6-(5-phosphoribosylamino)uracil reductase: ATE48_01145.
Step 3: 5-Amino-6-(5'-phosphoribosylamino)uracil <=> 5-Amino-6-(5'-phospho-D-ribitylamino)uracil. 5-Amino-6-(5'-phospho-D-ribitylamino)uracil + NADP+ <=> 5-Amino-6-(5'-phosphoribosylamino)uracil + NADPH + H+ (R03458, EC 1.1.1.193). Catalysed by diaminohydroxyphosphoribosylaminopyrimidine deaminase / 5-amino-6-(5-phosphoribosylamino)uracil reductase: ATE48_01145.
Step 4: 5-Amino-6-(5'-phospho-D-ribitylamino)uracil <=> 5-Amino-6-(1-D-ribitylamino)uracil. Reaction R07280. No gene is listed for this step.
Step 5: New starting compound: D-Ribulose 5-phosphate <=> L-3,4-Dihydroxybutan-2-one 4-phosphate. D-Ribulose 5-phosphate <=> L-3,4-Dihydroxybutan-2-one 4-phosphate + Formate (R07281, EC 4.1.99.12). Catalysed by 3,4-dihydroxy 2-butanone 4-phosphate synthase / GTP cyclohydrolase II: ATE48_01135.
Step 6: 5-Amino-6-(1-D-ribitylamino)uracil + L-3,4-Dihydroxybutan-2-one 4-phosphate <=> 6,7-Dimethyl-8-(D-ribityl)lumazine. 5-Amino-6-(1-D-ribitylamino)uracil + L-3,4-Dihydroxybutan-2-one 4-phosphate <=> 6,7-Dimethyl-8-(D-ribityl)lumazine + 2 H2O + Orthophosphate (R04457, EC 2.5.1.78). Catalysed by 6,7-dimethyl-8-ribityllumazine synthase: ATE48_01130.
Step 7: 6,7-Dimethyl-8-(D-ribityl)lumazine <=> Riboflavin. 2 6,7-Dimethyl-8-(D-ribityl)lumazine <=> Riboflavin + 5-Amino-6-(1-D-ribitylamino)uracil (R00066, EC 2.5.1.9). Catalysed by riboflavin synthase: ATE48_01140.
Step 8: Riboflavin <=> FMN. ATP + Riboflavin <=> ADP + FMN (R00549, EC 2.7.1.26). Catalysed by riboflavin kinase / FMN adenylyltransferase: ATE48_03865.
Step 9: FMN <=> FAD. ATP + FMN <=> Diphosphate + FAD (R00161, EC 2.7.7.2). Catalysed by riboflavin kinase / FMN adenylyltransferase: ATE48_03865.

C5 isoprenoid biosynthesis, non-mevalonate pathway (module M00096, partly present):
Step 1: D-Glyceraldehyde 3-phosphate + Pyruvate <=> 1-Deoxy-D-xylulose 5-phosphate. Pyruvate + D-Glyceraldehyde 3-phosphate <=> 1-Deoxy-D-xylulose 5-phosphate + CO2 (R05636, EC 2.2.1.7). Catalysed by 1-deoxy-D-xylulose-5-phosphate synthase: ATE48_03035.
Step 2: 1-Deoxy-D-xylulose 5-phosphate <=> 2-C-Methyl-D-erythritol 4-phosphate. 2-C-Methyl-D-erythritol 4-phosphate + NADP+ <=> 1-Deoxy-D-xylulose 5-phosphate + NADPH + H+ (R05688, EC 1.1.1.267). Catalysed by 1-deoxy-D-xylulose-5-phosphate reductoisomerase: ATE48_00745.
Step 3: 2-C-Methyl-D-erythritol 4-phosphate <=> 4-(Cytidine 5'-diphospho)-2-C-methyl-D-erythritol. 2-C-Methyl-D-erythritol 4-phosphate + CTP <=> 4-(Cytidine 5'-diphospho)-2-C-methyl-D-erythritol + Diphosphate (R05633, EC 2.7.7.60). Catalysed by 2-C-methyl-D-erythritol 4-phosphate cytidylyltransferase / 2-C-methyl-D-erythritol 2,4-cyclodiphosphate synthase: ATE48_00485.
Step 4: 4-(Cytidine 5'-diphospho)-2-C-methyl-D-erythritol <=> 2-Phospho-4-(cytidine 5'-diphospho)-2-C-methyl-D-erythritol. 4-(Cytidine 5'-diphospho)-2-C-methyl-D-erythritol + ATP <=> 2-Phospho-4-(cytidine 5'-diphospho)-2-C-methyl-D-erythritol + ADP (R05634, EC 2.7.1.148). Catalysed by 4-diphosphocytidyl-2-C-methyl-D-erythritol kinase: ATE48_16265.
Step 5: 2-Phospho-4-(cytidine 5'-diphospho)-2-C-methyl-D-erythritol <=> 2-C-Methyl-D-erythritol 2,4-cyclodiphosphate. 2-Phospho-4-(cytidine 5'-diphospho)-2-C-methyl-D-erythritol <=> 2-C-Methyl-D-erythritol 2,4-cyclodiphosphate + CMP (R05637, EC 4.6.1.12). Catalysed by 2-C-methyl-D-erythritol 4-phosphate cytidylyltransferase / 2-C-methyl-D-erythritol 2,4-cyclodiphosphate synthase: ATE48_00485.
Step 6: 2-C-Methyl-D-erythritol 2,4-cyclodiphosphate <=> 1-Hydroxy-2-methyl-2-butenyl 4-diphosphate. 2-C-Methyl-D-erythritol 2,4-cyclodiphosphate + 2 Reduced ferredoxin <=> 1-Hydroxy-2-methyl-2-butenyl 4-diphosphate + H2O + 2 Oxidized ferredoxin (R08689, EC 1.17.7.1). Catalysed by (E)-4-hydroxy-3-methylbut-2-enyl-diphosphate synthase: ATE48_19205. Alternatively: 1-Hydroxy-2-methyl-2-butenyl 4-diphosphate + H2O + Oxidized flavodoxin <=> 2-C-Methyl-D-erythritol 2,4-cyclodiphosphate + Reduced flavodoxin (R10859, EC 1.17.7.3). Catalysed by (E)-4-hydroxy-3-methylbut-2-enyl-diphosphate synthase: ATE48_19205.
Step 7: 1-Hydroxy-2-methyl-2-butenyl 4-diphosphate <=> Isopentenyl diphosphate. 1-Hydroxy-2-methyl-2-butenyl 4-diphosphate + 2 Reduced ferredoxin + 2 H+ <=> Isopentenyl diphosphate + 2 Oxidized ferredoxin + H2O (R05884, EC 1.17.7.4). Catalysed by 4-hydroxy-3-methylbut-2-en-1-yl diphosphate reductase: ispH (ATE48_03340).
Step 8: Isopentenyl diphosphate <=> Dimethylallyl diphosphate. Reaction R01123. No gene is listed for this step.

Lysine biosynthesis, DAP aminotransferase pathway, aspartate => lysine (module M00527, partly present):
Step 1: L-Aspartate <=> 4-Phospho-L-aspartate. Reaction R00480 (ATE48_19190), as in step 1 of module M00018.
Step 2: 4-Phospho-L-aspartate <=> L-Aspartate 4-semialdehyde. Reaction R02291 (ATE48_08660, ATE48_12315), as in step 2 of module M00018.
Step 3: L-Aspartate 4-semialdehyde <=> (2S,4S)-4-Hydroxy-2,3,4,5-tetrahydrodipicolinate. L-Aspartate 4-semialdehyde + Pyruvate <=> (2S,4S)-4-Hydroxy-2,3,4,5-tetrahydrodipicolinate + H2O (R10147, EC 4.3.3.7). Catalysed by 4-hydroxy-tetrahydrodipicolinate synthase: ATE48_01300.
Step 4: (2S,4S)-4-Hydroxy-2,3,4,5-tetrahydrodipicolinate <=> 2,3,4,5-Tetrahydrodipicolinate. 2,3,4,5-Tetrahydrodipicolinate + NAD+ + H2O <=> (2S,4S)-4-Hydroxy-2,3,4,5-tetrahydrodipicolinate + NADH + H+ (R04198, EC 1.17.1.8). Catalysed by 4-hydroxy-tetrahydrodipicolinate reductase: ATE48_10290. Alternatively: 2,3,4,5-Tetrahydrodipicolinate + NADP+ + H2O <=> (2S,4S)-4-Hydroxy-2,3,4,5-tetrahydrodipicolinate + NADPH + H+ (R04199, EC 1.17.1.8). Catalysed by 4-hydroxy-tetrahydrodipicolinate reductase: ATE48_10290.
Step 5: 2,3,4,5-Tetrahydrodipicolinate <=> LL-2,6-Diaminoheptanedioate. Reaction R07613. No gene is listed for this step.
Step 6: LL-2,6-Diaminoheptanedioate <=> meso-2,6-Diaminoheptanedioate (R02735, EC 5.1.1.7). Catalysed by diaminopimelate epimerase: ATE48_01415.
Step 7: meso-2,6-Diaminoheptanedioate <=> L-Lysine. meso-2,6-Diaminoheptanedioate <=> L-Lysine + CO2 (R00451, EC 4.1.1.20). Catalysed by diaminopimelate decarboxylase: ATE48_05235.

Shikimate pathway, phosphoenolpyruvate + erythrose-4P => chorismate (module M00022, partly present):
Step 1: Phosphoenolpyruvate + D-Erythrose 4-phosphate <=> 2-Dehydro-3-deoxy-D-arabino-heptonate 7-phosphate. Phosphoenolpyruvate + D-Erythrose 4-phosphate + H2O <=> 2-Dehydro-3-deoxy-D-arabino-heptonate 7-phosphate + Orthophosphate (R01826, EC 2.5.1.54). Catalysed by 3-deoxy-7-phosphoheptulonate synthase: ATE48_19110.
Step 2: 2-Dehydro-3-deoxy-D-arabino-heptonate 7-phosphate <=> 3-Dehydroquinate. 2-Dehydro-3-deoxy-D-arabino-heptonate 7-phosphate <=> 3-Dehydroquinate + Orthophosphate (R03083, EC 4.2.3.4). Catalysed by 3-dehydroquinate synthase: ATE48_06075.
Step 3: 3-Dehydroquinate <=> 3-Dehydroshikimate. 3-Dehydroquinate <=> 3-Dehydroshikimate + H2O (R03084, EC 4.2.1.10). Catalysed by 3-dehydroquinate dehydratase II: ATE48_18335.
Step 4: 3-Dehydroshikimate <=> Shikimate. Reaction R02413. No gene is listed for this step.
Step 5: Shikimate <=> Shikimate 3-phosphate. ATP + Shikimate <=> ADP + Shikimate 3-phosphate (R02412, EC 2.7.1.71). Catalysed by shikimate kinase: ATE48_06080.
Step 6: Shikimate 3-phosphate <=> 5-O-(1-Carboxyvinyl)-3-phosphoshikimate. Phosphoenolpyruvate + Shikimate 3-phosphate <=> Orthophosphate + 5-O-(1-Carboxyvinyl)-3-phosphoshikimate (R03460, EC 2.5.1.19). Catalysed by 3-phosphoshikimate 1-carboxyvinyltransferase: ATE48_12460.
Step 7: 5-O-(1-Carboxyvinyl)-3-phosphoshikimate <=> Chorismate. 5-O-(1-Carboxyvinyl)-3-phosphoshikimate <=> Chorismate + Orthophosphate (R01714, EC 4.2.3.5). Catalysed by chorismate synthase: ATE48_16620.

Histidine biosynthesis, PRPP => histidine (module M00026, partly present):
Step 1: 5-Phospho-alpha-D-ribose 1-diphosphate <=> 1-(5-Phospho-D-ribosyl)-ATP. 1-(5-Phospho-D-ribosyl)-ATP + Diphosphate <=> ATP + 5-Phospho-alpha-D-ribose 1-diphosphate (R01071, EC 2.4.2.17). Catalysed by ATP phosphoribosyltransferase: ATE48_10675.
Step 2: 1-(5-Phospho-D-ribosyl)-ATP <=> Phosphoribosyl-AMP. 1-(5-Phospho-D-ribosyl)-ATP + H2O <=> Phosphoribosyl-AMP + Diphosphate (R04035, EC 3.6.1.31). Catalysed by phosphoribosyl-AMP cyclohydrolase / phosphoribosyl-ATP pyrophosphohydrolase: ATE48_10700.
Step 3: Phosphoribosyl-AMP <=> 5-(5-Phospho-D-ribosylaminoformimino)-1-(5-phosphoribosyl)-imidazole-4-carboxamide. Phosphoribosyl-AMP + H2O <=> 5-(5-Phospho-D-ribosylaminoformimino)-1-(5-phosphoribosyl)-imidazole-4-carboxamide (R04037, EC 3.5.4.19). Catalysed by phosphoribosyl-AMP cyclohydrolase / phosphoribosyl-ATP pyrophosphohydrolase: ATE48_10700.
Step 4: 5-(5-Phospho-D-ribosylaminoformimino)-1-(5-phosphoribosyl)-imidazole-4-carboxamide <=> N-(5'-Phospho-D-1'-ribulosylformimino)-5-amino-1-(5''-phospho-D-ribosyl)-4-imidazolecarboxamide (R04640, EC 5.3.1.16). Catalysed by phosphoribosylformimino-5-aminoimidazole carboxamide ribotide isomerase: ATE48_10690.
Step 5: N-(5'-Phospho-D-1'-ribulosylformimino)-5-amino-1-(5''-phospho-D-ribosyl)-4-imidazolecarboxamide <=> D-erythro-1-(Imidazol-4-yl)glycerol 3-phosphate. N-(5'-Phospho-D-1'-ribulosylformimino)-5-amino-1-(5''-phospho-D-ribosyl)-4-imidazolecarboxamide + L-Glutamine <=> D-erythro-1-(Imidazol-4-yl)glycerol 3-phosphate + 1-(5'-Phosphoribosyl)-5-amino-4-imidazolecarboxamide + L-Glutamate (R04558, EC 4.3.2.10). Catalysed by imidazole glycerol-phosphate synthase subunit HisF: ATE48_10695; imidazole glycerol-phosphate synthase subunit HisH: hisH (ATE48_10685).
Step 6: D-erythro-1-(Imidazol-4-yl)glycerol 3-phosphate <=> 3-(Imidazol-4-yl)-2-oxopropyl phosphate. Reaction R03457. No gene is listed for this step.
Step 7: 3-(Imidazol-4-yl)-2-oxopropyl phosphate <=> L-Histidinol phosphate. L-Histidinol phosphate + 2-Oxoglutarate <=> 3-(Imidazol-4-yl)-2-oxopropyl phosphate + L-Glutamate (R03243, EC 2.6.1.9). Catalysed by histidinol-phosphate aminotransferase: ATE48_10705.
Step 8: L-Histidinol phosphate <=> L-Histidinol. Reaction R03013. No gene is listed for this step.
Step 9: L-Histidinol <=> L-Histidinal. Reaction R03012. No gene is listed for this step.
Step 10: L-Histidinal <=> L-Histidine. Reaction R01163. No gene is listed for this step.

Ubiquinone biosynthesis, prokaryotes, chorismate (+ polyprenyl-PP) => ubiquinol (module M00117, partly present):
Step 1: Chorismate <=> 4-Hydroxybenzoate. Reaction R01302. No gene is listed for this step.
Step 2: 4-Hydroxybenzoate + all-trans-Polyprenyl diphosphate <=> 4-Hydroxy-3-polyprenylbenzoate. all-trans-Polyprenyl diphosphate + 4-Hydroxybenzoate <=> 4-Hydroxy-3-polyprenylbenzoate + Diphosphate (R05000, EC 2.5.1.39). Catalysed by 4-hydroxybenzoate polyprenyltransferase: ATE48_03570.
Step 3: 4-Hydroxy-3-polyprenylbenzoate <=> 2-Polyprenylphenol. Reaction R04985. No gene is listed for this step.
Step 4: 2-Polyprenylphenol <=> 2-Polyprenyl-6-hydroxyphenol. Reaction R08768. No gene is listed for this step.
Step 5: 2-Polyprenyl-6-hydroxyphenol <=> 2-Polyprenyl-6-methoxyphenol. 2-Polyprenyl-6-hydroxyphenol + S-Adenosyl-L-methionine <=> 2-Polyprenyl-6-methoxyphenol + S-Adenosyl-L-homocysteine (R08769, EC 2.1.1.222). Catalysed by 2-polyprenyl-6-hydroxyphenyl methylase / 3-demethylubiquinone-9 3-methyltransferase: ATE48_19185.
Step 6: 2-Polyprenyl-6-methoxyphenol <=> 2-Methoxy-6-all-trans-polyprenyl-1,4-benzoquinol. 2-Polyprenyl-6-methoxyphenol + Oxygen <=> 2-Methoxy-6-all-trans-polyprenyl-1,4-benzoquinol + H2O (R12658, EC 1.14.13.-). Catalysed by 2-octaprenyl-6-methoxyphenol hydroxylase: ATE48_10580.
Step 7: 2-Methoxy-6-all-trans-polyprenyl-1,4-benzoquinol <=> 5-Methoxy-2-methyl-3-(all-trans-polyprenyl)benzene-1,4-diol. S-Adenosyl-L-methionine + 2-Methoxy-6-all-trans-polyprenyl-1,4-benzoquinol <=> S-Adenosyl-L-homocysteine + 5-Methoxy-2-methyl-3-(all-trans-polyprenyl)benzene-1,4-diol (R09737, EC 2.1.1.201). Catalysed by demethylmenaquinone methyltransferase / 2-methoxy-6-polyprenyl-1,4-benzoquinol methylase: ATE48_11005, ATE48_11370.
Step 8: 5-Methoxy-2-methyl-3-(all-trans-polyprenyl)benzene-1,4-diol <=> 3-Demethylubiquinol. 5-Methoxy-2-methyl-3-(all-trans-polyprenyl)benzene-1,4-diol + Reduced acceptor + Oxygen <=> 3-Demethylubiquinol + Acceptor + H2O (R12067, EC 1.14.99.60). Catalysed by 3-demethoxyubiquinol 3-hydroxylase: ATE48_11545, ATE48_19145.
Step 9: 3-Demethylubiquinol <=> Ubiquinol. S-Adenosyl-L-methionine + 3-Demethylubiquinol <=> S-Adenosyl-L-homocysteine + Ubiquinol (R12657, EC 2.1.1.64). Catalysed by 2-polyprenyl-6-hydroxyphenyl methylase / 3-demethylubiquinone-9 3-methyltransferase: ATE48_19185.

Ornithine-ammonia cycle (module M00978, partly present):
Step 1: Ammonia <=> L-Glutamine. ATP + L-Glutamate + Ammonia <=> ADP + Orthophosphate + L-Glutamine (R00253, EC 6.3.1.2). Catalysed by glutamine synthetase: glnA (ATE48_00120), ATE48_09335, ATE48_09375.
Step 2: L-Glutamine <=> Carbamoyl phosphate. 2 ATP + L-Glutamine + HCO3- + H2O <=> 2 ADP + Orthophosphate + L-Glutamate + Carbamoyl phosphate (R00575, EC 6.3.5.5). Catalysed by carbamoyl-phosphate synthase large subunit: ATE48_14370; carbamoyl-phosphate synthase small subunit: ATE48_14515.
Step 3: Carbamoyl phosphate <=> L-Citrulline. Carbamoyl phosphate + L-Ornithine <=> Orthophosphate + L-Citrulline (R01398, EC 2.1.3.3). Catalysed by ornithine carbamoyltransferase: ATE48_05615.
Step 4: L-Citrulline <=> N-(L-Arginino)succinate. ATP + L-Citrulline + L-Aspartate <=> AMP + Diphosphate + N-(L-Arginino)succinate (R01954, EC 6.3.4.5). Catalysed by argininosuccinate synthase: ATE48_09680.
Step 5: N-(L-Arginino)succinate <=> L-Arginine. N-(L-Arginino)succinate <=> Fumarate + L-Arginine (R01086, EC 4.3.2.1). Catalysed by argininosuccinate lyase: ATE48_05225.
Step 6: L-Arginine <=> CO2 + Ammonia. Reaction R13308. No gene is listed for this step.

Glyoxylate cycle (module M00012, partly present):
Step 1: Acetyl-CoA + Oxaloacetate <=> Citrate. Citrate + CoA <=> Acetyl-CoA + H2O + Oxaloacetate (R00351, EC 2.3.3.1). Catalysed by citrate synthase: gltA (ATE48_00700).
Step 2: Citrate <=> cis-Aconitate. Citrate <=> cis-Aconitate + H2O (R01325, EC 4.2.1.3). Catalysed by aconitate hydratase: ATE48_01535.
Step 3: cis-Aconitate <=> Isocitrate. Isocitrate <=> cis-Aconitate + H2O (R01900, EC 4.2.1.3). Catalysed by aconitate hydratase: ATE48_01535.
Step 4: Isocitrate <=> Glyoxylate. Reaction R00479. No gene is listed for this step.
Step 5: Acetyl-CoA + Glyoxylate => (S)-Malate. Reaction R00472 or R00473 then R10612. No gene is listed for this step.
Step 6: (S)-Malate <=> Oxaloacetate. (S)-Malate + NAD+ <=> Oxaloacetate + NADH + H+ (R00342, EC 1.1.1.37). Catalysed by malate dehydrogenase: ATE48_10030.

Pantothenate biosynthesis, valine/L-aspartate => pantothenate (module M00119, partly present):
Step 1: L-Valine <=> 3-Methyl-2-oxobutanoic acid. Reaction R01214 (ATE48_10710, ATE48_15085), as in step 5 of module M00019.
Step 2: 3-Methyl-2-oxobutanoic acid <=> 2-Dehydropantoate. 5,10-Methylenetetrahydrofolate + 3-Methyl-2-oxobutanoic acid + H2O <=> Tetrahydrofolate + 2-Dehydropantoate (R01226, EC 2.1.2.11). Catalysed by 3-methyl-2-oxobutanoate hydroxymethyltransferase: ATE48_02125.
Step 3: 2-Dehydropantoate <=> (R)-Pantoate. Reaction R02472. No gene is listed for this step.
Step 4: New starting compound: L-Aspartate <=> beta-Alanine. Reaction R00489. No gene is listed for this step.
Step 5: (R)-Pantoate + beta-Alanine <=> Pantothenate. ATP + (R)-Pantoate + beta-Alanine <=> AMP + Diphosphate + Pantothenate (R02473, EC 6.3.2.1). Catalysed by pantoate--beta-alanine ligase: ATE48_16905.

Phenylalanine biosynthesis, chorismate => phenylpyruvate => phenylalanine (module M00024, partly present):
Step 1: Chorismate <=> Prephenate. Reaction R01715. No gene is listed for this step.
Step 2: Prephenate <=> Phenylpyruvate. Prephenate <=> Phenylpyruvate + H2O + CO2 (R01373, EC 4.2.1.51). Catalysed by prephenate dehydratase: ATE48_05115.
Step 3: Phenylpyruvate <=> L-Phenylalanine. L-Phenylalanine + 2-Oxoglutarate <=> Phenylpyruvate + L-Glutamate (R00694, EC 2.6.1.1, 2.6.1.57, 2.6.1.9). Catalysed by aspartate aminotransferase: ATE48_14295; histidinol-phosphate aminotransferase: ATE48_10705; aromatic-amino-acid transaminase: ATE48_06640.

C10-C20 isoprenoid biosynthesis, bacteria (module M00364, partly present):
Step 1: Dimethylallyl diphosphate + Isopentenyl diphosphate <=> Geranyl diphosphate. Dimethylallyl diphosphate + Isopentenyl diphosphate <=> Diphosphate + Geranyl diphosphate (R01658, EC 2.5.1.1). Catalysed by farnesyl diphosphate synthase: ATE48_03055.
Step 2: Geranyl diphosphate + Isopentenyl diphosphate <=> trans,trans-Farnesyl diphosphate. Geranyl diphosphate + Isopentenyl diphosphate <=> Diphosphate + trans,trans-Farnesyl diphosphate (R02003, EC 2.5.1.10). Catalysed by farnesyl diphosphate synthase: ATE48_03055.
Step 3: trans,trans-Farnesyl diphosphate + Isopentenyl diphosphate <=> Geranylgeranyl diphosphate. Reaction R02061. No gene is listed for this step.

Tyrosine biosynthesis, chorismate => arogenate => tyrosine (module M00040, partly present):
Step 1: Chorismate <=> Prephenate. Reaction R01715. No gene is listed for this step.
Step 2: Prephenate <=> L-Arogenate. Oxaloacetate + L-Arogenate <=> L-Aspartate + Prephenate (R01731, EC 2.6.1.57). Catalysed by aromatic-amino-acid transaminase: ATE48_06640.
Step 3: L-Arogenate <=> L-Tyrosine. L-Arogenate + NAD+ <=> L-Tyrosine + CO2 + NADH + H+ (R00732, EC 1.3.1.43). Catalysed by cyclohexadieny/prephenate dehydrogenase: ATE48_05320.

Further reactions:
* 3-Oxo-OPC8-CoA <=> OPC6-CoA. OPC6-CoA + Acetyl-CoA <=> CoA + 3-Oxo-OPC8-CoA (R07891, EC 2.3.1.16). Catalysed by acetyl-CoA acyltransferase: ATE48_02230.
* 3-Oxo-OPC6-CoA <=> OPC4-CoA. OPC4-CoA + Acetyl-CoA <=> CoA + 3-Oxo-OPC6-CoA (R07895, EC 2.3.1.16). Catalysed by acetyl-CoA acyltransferase: ATE48_02230.
* 3-Oxo-OPC4-CoA <=> (+)-7-Isojasmonic acid CoA. (+)-7-Isojasmonic acid CoA + Acetyl-CoA <=> CoA + 3-Oxo-OPC4-CoA (R07899, EC 2.3.1.16). Catalysed by acetyl-CoA acyltransferase: ATE48_02230.
* Geranylgeranyl diphosphate <=> Prephytoene diphosphate. 2 Geranylgeranyl diphosphate <=> Diphosphate + Prephytoene diphosphate (R02065, EC 2.5.1.32). Catalysed by 15-cis-phytoene synthase: ATE48_01715.
* Prephytoene diphosphate <=> 15-cis-Phytoene. Prephytoene diphosphate <=> Diphosphate + 15-cis-Phytoene (R04218, EC 2.5.1.32). Catalysed by 15-cis-phytoene synthase: ATE48_01715.
* Acetyl-CoA <=> Acetoacetyl-CoA. 2 Acetyl-CoA <=> CoA + Acetoacetyl-CoA (R00238, EC 2.3.1.16, 2.3.1.9). Catalysed by acetyl-CoA C-acetyltransferase: ATE48_02205, ATE48_02240, ATE48_02280, ATE48_04395, ATE48_04945, ATE48_12605, ATE48_12935, ATE48_15195, ATE48_17960; acetyl-CoA acyltransferase: ATE48_02230.
* (5S,6S)-6-Amino-5-hydroxycyclohexa-1,3-diene-1-carboxylate <=> (1R,6S)-6-Amino-5-oxocyclohex-2-ene-1-carboxylate (R09707, EC 5.3.3.17). Catalysed by trans-2,3-dihydro-3-hydroxyanthranilate isomerase: ATE48_12035.
* 2-Phosphoglycolate <=> Glycolate. 2-Phosphoglycolate + H2O <=> Glycolate + Orthophosphate (R01334, EC 3.1.3.18). Catalysed by phosphoglycolate phosphatase: ATE48_17650.
* Glycine <=> L-Serine. 5,10-Methylenetetrahydrofolate + Glycine + H2O <=> Tetrahydrofolate + L-Serine (R00945, EC 2.1.2.1). Catalysed by glycine hydroxymethyltransferase: glyA (ATE48_01155).
* Hydroxypyruvate <=> D-Glycerate. D-Glycerate + NAD+ <=> Hydroxypyruvate + NADH + H+ (R01388, EC 1.1.1.26). Catalysed by glyoxylate reductase: ATE48_10905.
* D-Glycerate <=> 3-Phospho-D-glycerate. ATP + D-Glycerate <=> ADP + 3-Phospho-D-glycerate (R01514, EC 2.7.1.31). Catalysed by D-glycerate 3-kinase: ATE48_03345.
* Glycine <=> Ammonia. Glycine + Tetrahydrofolate + NAD+ <=> 5,10-Methylenetetrahydrofolate + Ammonia + CO2 + NADH + H+ (R01221, EC 1.4.1.27). Catalysed by glycine cleavage system P protein (glycine dehydrogenase) subunit 1: ATE48_16330; glycine cleavage system P protein (glycine dehydrogenase) subunit 2: ATE48_16335; dihydrolipoyl dehydrogenase: ATE48_00520, ATE48_09935; glycine cleavage system T protein (aminomethyltransferase): ATE48_16320; glycine cleavage system H protein: ATE48_16325.
* Demethylmenaquinol <=> Menaquinol. Demethylmenaquinol + S-Adenosyl-L-methionine <=> Menaquinol + S-Adenosyl-L-homocysteine (R09736, EC 2.1.1.163). Catalysed by demethylmenaquinone methyltransferase / 2-methoxy-6-polyprenyl-1,4-benzoquinol methylase: ATE48_11005, ATE48_11370.
* D-Fructose 6-phosphate <=> D-Mannose 6-phosphate. D-Mannose 6-phosphate <=> D-Fructose 6-phosphate (R00772, EC 5.3.1.8). Catalysed by mannose-1-phosphate guanylyltransferase / mannose-6-phosphate isomerase: ATE48_13215.
* D-Mannose 6-phosphate <=> D-Mannose 1-phosphate (R01818, EC 5.4.2.8). Catalysed by phosphomannomutase / phosphoglucomutase: ATE48_13455.
* D-Mannose 1-phosphate <=> GDP-mannose. GTP + D-Mannose 1-phosphate <=> Diphosphate + GDP-mannose (R00885, EC 2.7.7.13). Catalysed by mannose-1-phosphate guanylyltransferase / mannose-6-phosphate isomerase: ATE48_13215.
* Isopenicillin N <=> Penicillin N (R04147, EC 5.1.1.17). Catalysed by isopenicillin-N epimerase: ATE48_18515.
* Glycine <=> 5-Aminolevulinate. Succinyl-CoA + Glycine <=> 5-Aminolevulinate + CoA + CO2 (R00830, EC 2.3.1.37). Catalysed by 5-aminolevulinate synthase: ATE48_01170.
* Anthranilate <=> Anthraniloyl-CoA. ATP + Anthranilate + CoA <=> AMP + Diphosphate + Anthraniloyl-CoA (R00982, EC 6.2.1.32). Catalysed by 2-aminobenzoate-CoA ligase: ATE48_08950.
* Anthraniloyl-CoA <=> 2-Methylquinolin-4-ol. Anthraniloyl-CoA + 2 Malonyl-CoA <=> 2-Methylquinolin-4-ol + 3 CO2 + 3 CoA (R12049, EC 2.3.1.-). Catalysed by acyl carrier protein: ATE48_02005.
* Indoleglycerol phosphate <=> Indole. Indoleglycerol phosphate <=> Indole + D-Glyceraldehyde 3-phosphate (R02340, EC 4.2.1.20). Catalysed by tryptophan synthase alpha chain: trpA; tryptophan synthase beta chain: ATE48_12400.
* L-Methionine <=> S-Adenosyl-L-methionine. Orthophosphate + Diphosphate + S-Adenosyl-L-methionine <=> ATP + L-Methionine + H2O (R00177, EC 2.5.1.6). Catalysed by S-adenosylmethionine synthetase: ATE48_10045.
* L-Tryptophan <=> Tryptamine. L-Tryptophan <=> Tryptamine + CO2 (R00685, EC 4.1.1.105, 4.1.1.28). Catalysed by aromatic-L-amino-acid/L-tryptophan decarboxylase: ATE48_06025.
* dTDP-4-oxo-6-deoxy-D-glucose <=> dTDP-4-dehydro-beta-L-rhamnose (R06514, EC 5.1.3.13). Catalysed by dTDP-4-dehydrorhamnose 3,5-epimerase: ATE48_05790.
* L-Arogenate <=> L-Phenylalanine. L-Arogenate <=> L-Phenylalanine + H2O + CO2 (R00691, EC 4.2.1.51). Catalysed by prephenate dehydratase: ATE48_05115.
* L-Glutamate + L-Cysteine => gamma-L-Glutamyl-L-cysteine. ATP + L-Glutamate + L-Cysteine <=> ADP + Orthophosphate + gamma-L-Glutamyl-L-cysteine (R00894, EC 6.3.2.2). Catalysed by glutamate---cysteine ligase: ATE48_03560.
* trans,trans-Farnesyl diphosphate <=> di-trans,poly-cis-Undecaprenyl diphosphate. trans,trans-Farnesyl diphosphate + 8 Isopentenyl diphosphate <=> di-trans,poly-cis-Undecaprenyl diphosphate + 8 Diphosphate (R06447, EC 2.5.1.31). Catalysed by undecaprenyl diphosphate synthase: ATE48_00755.
* trans,trans-Farnesyl diphosphate <=> all-trans-Octaprenyl diphosphate. trans,trans-Farnesyl diphosphate + 5 Isopentenyl diphosphate <=> all-trans-Octaprenyl diphosphate + 5 Diphosphate (R09248, EC 2.5.1.90). Catalysed by octaprenyl-diphosphate synthase: ATE48_16310.
* Acyl-carrier protein + Malonyl-CoA <=> Malonyl-[acyl-carrier protein]. Malonyl-CoA + Acyl-carrier protein <=> CoA + Malonyl-[acyl-carrier protein] (R01626, EC 2.3.1.39). Catalysed by [acyl-carrier-protein] S-malonyltransferase: ATE48_02020.
* Acetyl-CoA <=> Malonyl-CoA. ATP + Acetyl-CoA + HCO3- <=> ADP + Orthophosphate + Malonyl-CoA (R00742, EC 6.4.1.2). Catalysed by acetyl-CoA carboxylase, biotin carboxylase subunit: ATE48_18325; acetyl-CoA carboxylase carboxyl transferase subunit alpha: ATE48_06120; acetyl-CoA carboxylase carboxyl transferase subunit beta: ATE48_12385; acetyl-CoA carboxylase biotin carboxyl carrier protein: ATE48_18330.
* Acetaldehyde <=> Acetate. Acetaldehyde + NAD+ + H2O <=> Acetate + NADH + H+ (R00710, EC 1.2.1.3). Catalysed by aldehyde dehydrogenase (NAD+): ATE48_10815.
* Acetate <=> Acetyl-CoA. ATP + Acetate + CoA <=> AMP + Diphosphate + Acetyl-CoA (R00235, EC 6.2.1.1). Catalysed by acetyl-CoA synthetase: ATE48_11475.
* Propanoyl-CoA + Acetyl-CoA <=> 2-Methylacetoacetyl-CoA. Propanoyl-CoA + Acetyl-CoA <=> CoA + 2-Methylacetoacetyl-CoA (R00927, EC 2.3.1.16). Catalysed by acetyl-CoA acyltransferase: ATE48_02230.
* cis-beta-D-Glucosyl-2-hydroxycinnamate <=> cis-2-Hydroxycinnamate. cis-beta-D-Glucosyl-2-hydroxycinnamate + H2O <=> cis-2-Hydroxycinnamate + D-Glucose (R04998, EC 3.2.1.21). Catalysed by beta-glucosidase: ATE48_08550.
